NausubeliERTm2 (maureencarey/paradigm): Pyrimidine metabolism
Organism: an organism or community that the file does not name
3 reactions and 3 genes.
The model file names no subsystems; reactions are grouped by the subsystem or pathway that their identifiers have in BiGG, VMH, KEGG or MetaCyc, so a group may be only a fragment of its pathway.

reaction | equation | compartment | EC | gene rule | PMID
DCMP deaminase | DCMP + H2O + H+ => DUMP + Ammonium | cytoplasm | 3.5.4.12 | NERG_00905-t26_1-p1 | -
Nucleoside-triphosphatase (UTP) | H2O + UTP => H+ + Phosphate + UDP | cytoplasm | 3.6.1.5, 3.6.1.15, 3.6.1.39 | NERG_02054-t26_1-p1 or NERG_02472-t26_1-p1 | -
DTDP phosphohydrolase | DTDP + H2O => DTMP + H+ + Phosphate | cytoplasm | 3.6.1.5 | NERG_02054-t26_1-p1 | -